adenosine nucleotides degradation II in Oribacterium sinus F0268
Subsystem of Generated by homology with MetaCyc database (JunGeng/Microbiota-D3), a genome-scale metabolic model of Oribacterium sinus F0268. It holds 3 reactions and 4 genes.

1. inosine phosphorylase (INOPHOSPHOR-RXN), EC 2.4.2.1
   inosine + phosphate ⇌ hypoxanthine + alpha-D-ribose-1-phosphate  (system)
   Genes: WP_007156469.1
   Evidence: PMID 11337031
   Rhea 27649; KEGG R01863

2. hypoxanthine hydroxylase;hypoxanthine dehydrogenase (RXN-7682), EC 1.17.1.4
   hypoxanthine + NAD+ + H2O → NADH + H+ + xanthine  (system)
   Genes: WP_007157739.1 or WP_007157740.1 or WP_040649404.1
   Rhea 24671; KEGG R01768

3. xanthine:NAD+ oxidoreductase;xanthine dehydrogenase (RXN0-901), EC 1.17.1.4
   NAD+ + H2O + xanthine ⇌ NADH + H+ + urate  (system)
   Genes: WP_007157739.1 or WP_007157740.1 or WP_040649404.1
   Rhea 16672; KEGG R02103

Genes: WP_007156469.1, WP_007157739.1, WP_007157740.1, WP_040649404.1